One subsystem of Male whole body metabolic reconstruction, Harvey. (Digital-Metabolic-Twin-Centre/gpuGEM), a genome-scale metabolic model of Homo sapiens: 47122 reactions and 439 genes (part 163 of 230).
The model file names no subsystems; reactions are grouped by the subsystem or pathway that their identifiers have in BiGG, VMH, KEGG or MetaCyc, so a group may be only a fragment of its pathway.

reaction | equation | compartment | EC | gene rule | PMID
Platelet_ATPasel | Platelet_h2o [cytosol] + Platelet_atp [cytosol] → Platelet_adp [cytosol] + Platelet_pi [cytosol] + Platelet_h [compartment l] | several | - | ((ATP6V0A4 and ATP6V0B and ATP6V0C and ATP6V0E1 and ATP6V0D2) or (ATP6V0A4 and ATP6V0B and ATP6V0C and ATP6V0E1 and ATP6V0D1) or (ATP6V0B and ATP6V0C and ATP6V0E1 and ATP6V0A1 and ATP6V0D2) or (ATP6V0B and ATP6V0C and ATP6V0E1 and ATP6V0A1 and ATP6V0D1) or (ATP6V0B and ATP6V0C and ATP6V0E1 and ATP6V0A4 and ATP6V0D2) or (ATP6V0B and ATP6V0C and ATP6V0E1 and TCIRG1 and ATP6V0D1) or (ATP6V0B and ATP6V0C and ATP6V0E1 and ATP6V0D2 and ATP6V0A4) or (ATP6V0B and ATP6V0C and ATP6V0E1 and ATP6V0D1 and ATP6V0A2) or (ATP6V0B and ATP6V0C and ATP6V0E1 and TCIRG1 and ATP6V0D2) or (ATP6V0B and ATP6V0C and ATP6V0E1 and ATP6V0A4 and ATP6V0D1) or (ATP6V0B and ATP6V0C and ATP6V0E1 and ATP6V0D2 and ATP6V0A2) or (ATP6V0B and ATP6V0C and ATP6V0E1 and ATP6V0D1 and ATP6V0A4) or (ATP6V0B and ATP6V0C and ATP6V0E1 and TCIRG1 and ATP6V0D2) or (ATP6V0B and ATP6V0C and ATP6V0E1 and TCIRG1 and ATP6V0D1)) and ((ATP6V1D and ATP6V1F and ATP6V1E1 and ATP6V1C2 and ATP6V1A and ATP6V1H and ATP6V1G1 and ATP6V1B2) or (ATP6V1D and ATP6V1F and ATP6V1G3 and ATP6V1C2 and ATP6V1B1 and ATP6V1E2 and ATP6V1H and ATP6V1A) or (ATP6V1D and ATP6V1H and ATP6V1F and ATP6V1G2 and ATP6V1E2 and ATP6V1A and ATP6V1B2 and ATP6V1C1) or (ATP6V1D and ATP6V1F and ATP6V1C2 and ATP6V1G2 and ATP6V1A and ATP6V1E2 and ATP6V1H and ATP6V1B2) or (ATP6V1D and ATP6V1F and ATP6V1G2 and ATP6V1H and ATP6V1E1 and ATP6V1C1 and ATP6V1A and ATP6V1B2) or (ATP6V1D and ATP6V1H and ATP6V1F and ATP6V1G2 and ATP6V1E1 and ATP6V1A and ATP6V1C1 and ATP6V1B2) or (ATP6V1D and ATP6V1H and ATP6V1F and ATP6V1G3 and ATP6V1E1 and ATP6V1B1 and ATP6V1A and ATP6V1C1) or (ATP6V1D and ATP6V1F and ATP6V1C2 and ATP6V1E2 and ATP6V1G3 and ATP6V1H and ATP6V1A and ATP6V1B2) or (ATP6V1D and ATP6V1F and ATP6V1G3 and ATP6V1E1 and ATP6V1B1 and ATP6V1A and ATP6V1H and ATP6V1C1) or (ATP6V1D and ATP6V1F and ATP6V1H and ATP6V1E1 and ATP6V1C2 and ATP6V1G2 and ATP6V1B1 and ATP6V1A) or (ATP6V1D and ATP6V1F and ATP6V1G2 and ATP6V1C1 and ATP6V1A and ATP6V1E2 and ATP6V1H and ATP6V1B2) or (ATP6V1D and ATP6V1H and ATP6V1F and ATP6V1A and ATP6V1E2 and ATP6V1G1 and ATP6V1C1 and ATP6V1B2) or (ATP6V1D and ATP6V1H and ATP6V1F and ATP6V1G2 and ATP6V1C2 and ATP6V1B1 and ATP6V1E2 and ATP6V1A) or (ATP6V1D and ATP6V1F and ATP6V1G2 and ATP6V1B1 and ATP6V1E1 and ATP6V1C1 and ATP6V1A and ATP6V1H) or (ATP6V1D and ATP6V1F and ATP6V1E2 and ATP6V1G3 and ATP6V1H and ATP6V1A and ATP6V1B2 and ATP6V1C1) or (ATP6V1D and ATP6V1H and ATP6V1F and ATP6V1G2 and ATP6V1E2 and ATP6V1C1 and ATP6V1A and ATP6V1B2) or (ATP6V1D and ATP6V1F and ATP6V1H and ATP6V1E1 and ATP6V1B1 and ATP6V1A and ATP6V1G3 and ATP6V1C1) or (ATP6V1D and ATP6V1H and ATP6V1F and ATP6V1G2 and ATP6V1E1 and ATP6V1C1 and ATP6V1B1 and ATP6V1A) or (ATP6V1D and ATP6V1F and ATP6V1E1 and ATP6V1A and ATP6V1H and ATP6V1G3 and ATP6V1C1 and ATP6V1B2) or (ATP6V1D and ATP6V1H and ATP6V1F and ATP6V1G2 and ATP6V1B1 and ATP6V1E2 and ATP6V1C1 and ATP6V1A) or (ATP6V1D and ATP6V1F and ATP6V1G2 and ATP6V1E2 and ATP6V1H and ATP6V1A and ATP6V1B2 and ATP6V1C1) or (ATP6V1D and ATP6V1H and ATP6V1F and ATP6V1B1 and ATP6V1A and ATP6V1E2 and ATP6V1G1 and ATP6V1C1) or (ATP6V1D and ATP6V1H and ATP6V1F and ATP6V1G2 and ATP6V1B1 and ATP6V1E2 and ATP6V1C1 and ATP6V1A) or (ATP6V1D and ATP6V1F and ATP6V1G3 and ATP6V1C2 and ATP6V1B1 and ATP6V1A and ATP6V1E2 and ATP6V1H) or (ATP6V1D and ATP6V1F and ATP6V1C2 and ATP6V1B1 and ATP6V1E2 and ATP6V1G3 and ATP6V1H and ATP6V1A) or (ATP6V1D and ATP6V1F and ATP6V1G2 and ATP6V1B1 and ATP6V1H and ATP6V1E1 and ATP6V1A and ATP6V1C1) or (ATP6V1D and ATP6V1H and ATP6V1F and ATP6V1G3 and ATP6V1E1 and ATP6V1C1 and ATP6V1A and ATP6V1B2) or (ATP6V1D and ATP6V1H and ATP6V1F and ATP6V1G3 and ATP6V1E2 and ATP6V1A and ATP6V1B2 and ATP6V1C1) or (ATP6V1D and ATP6V1F and ATP6V1G3 and ATP6V1E1 and ATP6V1A and ATP6V1H and ATP6V1C1 and ATP6V1B2) or (ATP6V1D and ATP6V1H and ATP6V1F and ATP6V1B1 and ATP6V1E2 and ATP6V1G3 and ATP6V1C1 and ATP6V1A) or (ATP6V1D and ATP6V1F and ATP6V1E2 and ATP6V1G3 and ATP6V1H and ATP6V1C1 and ATP6V1A and ATP6V1B2) or (ATP6V1D and ATP6V1F and ATP6V1C2 and ATP6V1G2 and ATP6V1B1 and ATP6V1E2 and ATP6V1H and ATP6V1A) or (ATP6V1D and ATP6V1H and ATP6V1F and ATP6V1G3 and ATP6V1E1 and ATP6V1C2 and ATP6V1A and ATP6V1B2) or (ATP6V1D and ATP6V1H and ATP6V1F and ATP6V1C2 and ATP6V1A and ATP6V1E2 and ATP6V1G1 and ATP6V1B2) or (ATP6V1D and ATP6V1F and ATP6V1C1 and ATP6V1G2 and ATP6V1A and ATP6V1E2 and ATP6V1H and ATP6V1B2) or (ATP6V1D and ATP6V1F and ATP6V1G3 and ATP6V1B1 and ATP6V1E2 and ATP6V1H and ATP6V1C1 and ATP6V1A) or (ATP6V1D and ATP6V1H and ATP6V1F and ATP6V1E1 and ATP6V1G2 and ATP6V1B1 and ATP6V1A and ATP6V1C1) or (ATP6V1D and ATP6V1F and ATP6V1H and ATP6V1G3 and ATP6V1E1 and ATP6V1C2 and ATP6V1A and ATP6V1B2) or (ATP6V1D and ATP6V1H and ATP6V1F and ATP6V1E1 and ATP6V1C1 and ATP6V1A and ATP6V1G3 and ATP6V1B2) or (ATP6V1D and ATP6V1H and ATP6V1F and ATP6V1G2 and ATP6V1E2 and ATP6V1C1 and ATP6V1A and ATP6V1B2) or (ATP6V1D and ATP6V1F and ATP6V1G2 and ATP6V1H and ATP6V1E1 and ATP6V1A and ATP6V1B2 and ATP6V1C1) or (ATP6V1D and ATP6V1F and ATP6V1G2 and ATP6V1E1 and ATP6V1C1 and ATP6V1A and ATP6V1H and ATP6V1B2) or (ATP6V1D and ATP6V1F and ATP6V1G2 and ATP6V1E2 and ATP6V1H and ATP6V1A and ATP6V1B2 and ATP6V1C1) or (ATP6V1D and ATP6V1F and ATP6V1G3 and ATP6V1E1 and ATP6V1C1 and ATP6V1A and ATP6V1H and ATP6V1B2) or (ATP6V1D and ATP6V1F and ATP6V1G3 and ATP6V1E2 and ATP6V1H and ATP6V1C1 and ATP6V1A and ATP6V1B2) or (ATP6V1D and ATP6V1F and ATP6V1E1 and ATP6V1C1 and ATP6V1A and ATP6V1H and ATP6V1G1 and ATP6V1B2) or (ATP6V1D and ATP6V1F and ATP6V1G2 and ATP6V1B1 and ATP6V1H and ATP6V1E1 and ATP6V1C1 and ATP6V1A) or (ATP6V1D and ATP6V1F and ATP6V1E1 and ATP6V1C2 and ATP6V1A and ATP6V1H and ATP6V1G3 and ATP6V1B2) or (ATP6V1D and ATP6V1H and ATP6V1F and ATP6V1E1 and ATP6V1C2 and ATP6V1A and ATP6V1G1 and ATP6V1B2) or (ATP6V1D and ATP6V1F and ATP6V1G3 and ATP6V1B1 and ATP6V1E2 and ATP6V1H and ATP6V1A and ATP6V1C1) or (ATP6V1D and ATP6V1F and ATP6V1H and ATP6V1G3 and ATP6V1E1 and ATP6V1B1 and ATP6V1A and ATP6V1C1) or (ATP6V1D and ATP6V1F and ATP6V1H and ATP6V1E1 and ATP6V1A and ATP6V1G3 and ATP6V1C1 and ATP6V1B2) or (ATP6V1D and ATP6V1F and ATP6V1A and ATP6V1E2 and ATP6V1H and ATP6V1G1 and ATP6V1C1 and ATP6V1B2) or (ATP6V1D and ATP6V1F and ATP6V1G2 and ATP6V1B1 and ATP6V1E2 and ATP6V1H and ATP6V1C1 and ATP6V1A) or (ATP6V1D and ATP6V1F and ATP6V1H and ATP6V1G3 and ATP6V1E1 and ATP6V1C1 and ATP6V1B1 and ATP6V1A) or (ATP6V1D and ATP6V1H and ATP6V1F and ATP6V1E1 and ATP6V1C2 and ATP6V1G2 and ATP6V1A and ATP6V1B2) or (ATP6V1D and ATP6V1F and ATP6V1G2 and ATP6V1B1 and ATP6V1H and ATP6V1E1 and ATP6V1A and ATP6V1C1) or (ATP6V1D and ATP6V1F and ATP6V1C2 and ATP6V1A and ATP6V1E2 and ATP6V1H and ATP6V1G1 and ATP6V1B2) or (ATP6V1D and ATP6V1H and ATP6V1F and ATP6V1E1 and ATP6V1C1 and ATP6V1A and ATP6V1G1 and ATP6V1B2) or (ATP6V1D and ATP6V1H and ATP6V1F and ATP6V1B1 and ATP6V1G3 and ATP6V1E1 and ATP6V1C1 and ATP6V1A) or (ATP6V1D and ATP6V1H and ATP6V1F and ATP6V1C1 and ATP6V1B1 and ATP6V1A and ATP6V1E2 and ATP6V1G1) or (ATP6V1D and ATP6V1F and ATP6V1E1 and ATP6V1C2 and ATP6V1B1 and ATP6V1A and ATP6V1H and ATP6V1G3) or (ATP6V1D and ATP6V1H and ATP6V1F and ATP6V1G2 and ATP6V1B1 and ATP6V1E2 and ATP6V1A and ATP6V1C1) or (ATP6V1D and ATP6V1H and ATP6V1F and ATP6V1C2 and ATP6V1B1 and ATP6V1A and ATP6V1E2 and ATP6V1G1) or (ATP6V1D and ATP6V1F and ATP6V1H and ATP6V1E1 and ATP6V1C2 and ATP6V1A and ATP6V1G3 and ATP6V1B2) or (ATP6V1D and ATP6V1F and ATP6V1C2 and ATP6V1A and ATP6V1E2 and ATP6V1H and ATP6V1G3 and ATP6V1B2) or (ATP6V1D and ATP6V1F and ATP6V1G2 and ATP6V1H and ATP6V1E1 and ATP6V1A and ATP6V1B2 and ATP6V1C1) or (ATP6V1D and ATP6V1F and ATP6V1G2 and ATP6V1H and ATP6V1E1 and ATP6V1C2 and ATP6V1A and ATP6V1B2) or (ATP6V1D and ATP6V1F and ATP6V1G3 and ATP6V1C2 and ATP6V1A and ATP6V1E2 and ATP6V1H and ATP6V1B2) or (ATP6V1D and ATP6V1F and ATP6V1E1 and ATP6V1C1 and ATP6V1A and ATP6V1H and ATP6V1G3 and ATP6V1B2) or (ATP6V1D and ATP6V1H and ATP6V1F and ATP6V1G3 and ATP6V1B1 and ATP6V1E2 and ATP6V1C1 and ATP6V1A) or (ATP6V1D and ATP6V1F and ATP6V1H and ATP6V1C2 and ATP6V1B1 and ATP6V1A and ATP6V1E2 and ATP6V1G1) or (ATP6V1D and ATP6V1H and ATP6V1F and ATP6V1E2 and ATP6V1G3 and ATP6V1A and ATP6V1B2 and ATP6V1C1) or (ATP6V1D and ATP6V1H and ATP6V1F and ATP6V1C2 and ATP6V1E2 and ATP6V1G3 and ATP6V1A and ATP6V1B2) or (ATP6V1D and ATP6V1F and ATP6V1B1 and ATP6V1G1 and ATP6V1H and ATP6V1E1 and ATP6V1C1 and ATP6V1A) or (ATP6V1D and ATP6V1H and ATP6V1F and ATP6V1E1 and ATP6V1C1 and ATP6V1B1 and ATP6V1A and ATP6V1G1) or (ATP6V1D and ATP6V1F and ATP6V1G2 and ATP6V1B1 and ATP6V1A and ATP6V1E2 and ATP6V1H and ATP6V1C1) or (ATP6V1D and ATP6V1F and ATP6V1H and ATP6V1G3 and ATP6V1E1 and ATP6V1C2 and ATP6V1B1 and ATP6V1A) or (ATP6V1D and ATP6V1F and ATP6V1B1 and ATP6V1G1 and ATP6V1H and ATP6V1E1 and ATP6V1A and ATP6V1C1) or (ATP6V1D and ATP6V1F and ATP6V1G1 and ATP6V1H and ATP6V1E1 and ATP6V1A and ATP6V1B2 and ATP6V1C1) or (ATP6V1D and ATP6V1F and ATP6V1E1 and ATP6V1C2 and ATP6V1B1 and ATP6V1A and ATP6V1H and ATP6V1G1) or (ATP6V1D and ATP6V1H and ATP6V1F and ATP6V1G2 and ATP6V1C2 and ATP6V1E2 and ATP6V1A and ATP6V1B2) or (ATP6V1D and ATP6V1F and ATP6V1E1 and ATP6V1C2 and ATP6V1G2 and ATP6V1B1 and ATP6V1A and ATP6V1H) or (ATP6V1D and ATP6V1F and ATP6V1B1 and ATP6V1E2 and ATP6V1G3 and ATP6V1H and ATP6V1A and ATP6V1C1) or (ATP6V1D and ATP6V1F and ATP6V1B1 and ATP6V1G3 and ATP6V1E1 and ATP6V1C1 and ATP6V1A and ATP6V1H) or (ATP6V1D and ATP6V1H and ATP6V1F and ATP6V1G3 and ATP6V1C2 and ATP6V1B1 and ATP6V1E2 and ATP6V1A) or (ATP6V1D and ATP6V1H and ATP6V1F and ATP6V1E1 and ATP6V1B1 and ATP6V1A and ATP6V1G3 and ATP6V1C1) or (ATP6V1D and ATP6V1H and ATP6V1F and ATP6V1G3 and ATP6V1E2 and ATP6V1C1 and ATP6V1A and ATP6V1B2) or (ATP6V1D and ATP6V1F and ATP6V1E1 and ATP6V1B1 and ATP6V1A and ATP6V1H and ATP6V1G1 and ATP6V1C1) or (ATP6V1D and ATP6V1F and ATP6V1G2 and ATP6V1C2 and ATP6V1B1 and ATP6V1E2 and ATP6V1H and ATP6V1A) or (ATP6V1D and ATP6V1F and ATP6V1H and ATP6V1E1 and ATP6V1C1 and ATP6V1A and ATP6V1G3 and ATP6V1B2) or (ATP6V1D and ATP6V1F and ATP6V1C2 and ATP6V1G2 and ATP6V1E2 and ATP6V1H and ATP6V1A and ATP6V1B2) or (ATP6V1D and ATP6V1F and ATP6V1G2 and ATP6V1B1 and ATP6V1E2 and ATP6V1H and ATP6V1A and ATP6V1C1) or (ATP6V1D and ATP6V1H and ATP6V1F and ATP6V1E1 and ATP6V1A and ATP6V1G1 and ATP6V1C1 and ATP6V1B2) or (ATP6V1D and ATP6V1F and ATP6V1G2 and ATP6V1B1 and ATP6V1A and ATP6V1E2 and ATP6V1H and ATP6V1C1) or (ATP6V1D and ATP6V1F and ATP6V1G2 and ATP6V1B1 and ATP6V1H and ATP6V1E1 and ATP6V1C1 and ATP6V1A) or (ATP6V1D and ATP6V1H and ATP6V1F and ATP6V1G2 and ATP6V1E1 and ATP6V1C1 and ATP6V1A and ATP6V1B2) or (ATP6V1D and ATP6V1F and ATP6V1G2 and ATP6V1H and ATP6V1E1 and ATP6V1C1 and ATP6V1A and ATP6V1B2) or (ATP6V1D and ATP6V1F and ATP6V1G3 and ATP6V1C1 and ATP6V1A and ATP6V1E2 and ATP6V1H and ATP6V1B2) or (ATP6V1D and ATP6V1H and ATP6V1F and ATP6V1G3 and ATP6V1E1 and ATP6V1A and ATP6V1C1 and ATP6V1B2) or (ATP6V1D and ATP6V1F and ATP6V1G2 and ATP6V1C2 and ATP6V1A and ATP6V1E2 and ATP6V1H and ATP6V1B2) or (ATP6V1D and ATP6V1F and ATP6V1G3 and ATP6V1E2 and ATP6V1H and ATP6V1A and ATP6V1B2 and ATP6V1C1) or (ATP6V1D and ATP6V1F and ATP6V1G2 and ATP6V1E1 and ATP6V1A and ATP6V1H and ATP6V1B2 and ATP6V1C1) or (ATP6V1D and ATP6V1F and ATP6V1G2 and ATP6V1B1 and ATP6V1E1 and ATP6V1A and ATP6V1H and ATP6V1C1) or (ATP6V1D and ATP6V1F and ATP6V1H and ATP6V1C2 and ATP6V1A and ATP6V1E2 and ATP6V1G1 and ATP6V1B2) or (ATP6V1D and ATP6V1F and ATP6V1G3 and ATP6V1C1 and ATP6V1B1 and ATP6V1A and ATP6V1E2 and ATP6V1H) or (ATP6V1D and ATP6V1H and ATP6V1F and ATP6V1G2 and ATP6V1B1 and ATP6V1E2 and ATP6V1A and ATP6V1C1) or (ATP6V1D and ATP6V1F and ATP6V1G3 and ATP6V1A and ATP6V1E2 and ATP6V1H and ATP6V1C1 and ATP6V1B2) or (ATP6V1D and ATP6V1F and ATP6V1G3 and ATP6V1E1 and ATP6V1C1 and ATP6V1B1 and ATP6V1A and ATP6V1H) or (ATP6V1D and ATP6V1H and ATP6V1F and ATP6V1G3 and ATP6V1E1 and ATP6V1C2 and ATP6V1B1 and ATP6V1A) or (ATP6V1D and ATP6V1F and ATP6V1H and ATP6V1G3 and ATP6V1E1 and ATP6V1A and ATP6V1C1 and ATP6V1B2) or (ATP6V1D and ATP6V1H and ATP6V1F and ATP6V1G2 and ATP6V1E2 and ATP6V1A and ATP6V1B2 and ATP6V1C1) or (ATP6V1D and ATP6V1F and ATP6V1H and ATP6V1B1 and ATP6V1A and ATP6V1E2 and ATP6V1G1 and ATP6V1C1) or (ATP6V1D and ATP6V1F and ATP6V1H and ATP6V1G3 and ATP6V1E1 and ATP6V1C1 and ATP6V1A and ATP6V1B2) or (ATP6V1D and ATP6V1F and ATP6V1E1 and ATP6V1C2 and ATP6V1G2 and ATP6V1A and ATP6V1H and ATP6V1B2) or (ATP6V1D and ATP6V1F and ATP6V1C1 and ATP6V1G2 and ATP6V1B1 and ATP6V1A and ATP6V1E2 and ATP6V1H) or (ATP6V1D and ATP6V1H and ATP6V1F and ATP6V1G3 and ATP6V1C2 and ATP6V1E2 and ATP6V1A and ATP6V1B2) or (ATP6V1D and ATP6V1F and ATP6V1H and ATP6V1E1 and ATP6V1C2 and ATP6V1B1 and ATP6V1A and ATP6V1G3) or (ATP6V1D and ATP6V1H and ATP6V1F and ATP6V1E1 and ATP6V1C2 and ATP6V1B1 and ATP6V1A and ATP6V1G1) or (ATP6V1D and ATP6V1F and ATP6V1C1 and ATP6V1A and ATP6V1E2 and ATP6V1H and ATP6V1G3 and ATP6V1B2) or (ATP6V1D and ATP6V1F and ATP6V1E1 and ATP6V1A and ATP6V1H and ATP6V1G1 and ATP6V1C1 and ATP6V1B2) or (ATP6V1D and ATP6V1H and ATP6V1F and ATP6V1G2 and ATP6V1E1 and ATP6V1B1 and ATP6V1A and ATP6V1C1) or (ATP6V1D and ATP6V1F and ATP6V1G2 and ATP6V1H and ATP6V1E1 and ATP6V1C2 and ATP6V1B1 and ATP6V1A) or (ATP6V1D and ATP6V1F and ATP6V1C1 and ATP6V1A and ATP6V1E2 and ATP6V1H and ATP6V1G1 and ATP6V1B2) or (ATP6V1D and ATP6V1F and ATP6V1B1 and ATP6V1A and ATP6V1E2 and ATP6V1H and ATP6V1G1 and ATP6V1C1) or (ATP6V1D and ATP6V1F and ATP6V1G2 and ATP6V1E2 and ATP6V1H and ATP6V1C1 and ATP6V1A and ATP6V1B2) or (ATP6V1D and ATP6V1H and ATP6V1F and ATP6V1E1 and ATP6V1C2 and ATP6V1G2 and ATP6V1B1 and ATP6V1A) or (ATP6V1D and ATP6V1H and ATP6V1F and ATP6V1E2 and ATP6V1G3 and ATP6V1C1 and ATP6V1A and ATP6V1B2) or (ATP6V1D and ATP6V1F and ATP6V1E1 and ATP6V1B1 and ATP6V1A and ATP6V1H and ATP6V1G3 and ATP6V1C1) or (ATP6V1D and ATP6V1H and ATP6V1F and ATP6V1C1 and ATP6V1A and ATP6V1E2 and ATP6V1G1 and ATP6V1B2) or (ATP6V1D and ATP6V1F and ATP6V1G2 and ATP6V1E1 and ATP6V1C1 and ATP6V1A and ATP6V1H and ATP6V1B2) or (ATP6V1D and ATP6V1F and ATP6V1G1 and ATP6V1H and ATP6V1E1 and ATP6V1C1 and ATP6V1A and ATP6V1B2) or (ATP6V1D and ATP6V1H and ATP6V1F and ATP6V1E1 and ATP6V1C1 and ATP6V1G2 and ATP6V1B1 and ATP6V1A) or (ATP6V1D and ATP6V1F and ATP6V1G3 and ATP6V1B1 and ATP6V1A and ATP6V1E2 and ATP6V1H and ATP6V1C1) or (ATP6V1D and ATP6V1F and ATP6V1G3 and ATP6V1E1 and ATP6V1C2 and ATP6V1A and ATP6V1H and ATP6V1B2) or (ATP6V1D and ATP6V1F and ATP6V1G2 and ATP6V1A and ATP6V1E2 and ATP6V1H and ATP6V1C1 and ATP6V1B2) or (ATP6V1D and ATP6V1F and ATP6V1G2 and ATP6V1C2 and ATP6V1E2 and ATP6V1H and ATP6V1A and ATP6V1B2) or (ATP6V1D and ATP6V1F and ATP6V1H and ATP6V1C1 and ATP6V1B1 and ATP6V1A and ATP6V1E2 and ATP6V1G1) or (ATP6V1D and ATP6V1H and ATP6V1F and ATP6V1E1 and ATP6V1C2 and ATP6V1A and ATP6V1G3 and ATP6V1B2) or (ATP6V1D and ATP6V1H and ATP6V1F and ATP6V1C2 and ATP6V1G2 and ATP6V1B1 and ATP6V1E2 and ATP6V1A) or (ATP6V1D and ATP6V1F and ATP6V1G2 and ATP6V1E1 and ATP6V1A and ATP6V1H and ATP6V1B2 and ATP6V1C1) or (ATP6V1D and ATP6V1F and ATP6V1G2 and ATP6V1C2 and ATP6V1B1 and ATP6V1A and ATP6V1E2 and ATP6V1H) or (ATP6V1D and ATP6V1F and ATP6V1H and ATP6V1E1 and ATP6V1C2 and ATP6V1A and ATP6V1G1 and ATP6V1B2) or (ATP6V1D and ATP6V1F and ATP6V1C2 and ATP6V1G2 and ATP6V1B1 and ATP6V1A and ATP6V1E2 and ATP6V1H) or (ATP6V1D and ATP6V1H and ATP6V1F and ATP6V1C2 and ATP6V1G2 and ATP6V1E2 and ATP6V1A and ATP6V1B2) or (ATP6V1D and ATP6V1F and ATP6V1B1 and ATP6V1E2 and ATP6V1G3 and ATP6V1H and ATP6V1C1 and ATP6V1A) or (ATP6V1D and ATP6V1F and ATP6V1H and ATP6V1E1 and ATP6V1C2 and ATP6V1G2 and ATP6V1A and ATP6V1B2) or (ATP6V1D and ATP6V1F and ATP6V1G2 and ATP6V1E1 and ATP6V1C2 and ATP6V1B1 and ATP6V1A and ATP6V1H) or (ATP6V1D and ATP6V1H and ATP6V1F and ATP6V1E1 and ATP6V1C1 and ATP6V1G2 and ATP6V1A and ATP6V1B2) or (ATP6V1D and ATP6V1F and ATP6V1H and ATP6V1A and ATP6V1E2 and ATP6V1G1 and ATP6V1C1 and ATP6V1B2) or (ATP6V1D and ATP6V1F and ATP6V1G2 and ATP6V1E2 and ATP6V1H and ATP6V1C1 and ATP6V1A and ATP6V1B2) or (ATP6V1D and ATP6V1F and ATP6V1G2 and ATP6V1B1 and ATP6V1E2 and ATP6V1H and ATP6V1A and ATP6V1C1) or (ATP6V1D and ATP6V1F and ATP6V1G2 and ATP6V1B1 and ATP6V1E2 and ATP6V1H and ATP6V1C1 and ATP6V1A) or (ATP6V1D and ATP6V1F and ATP6V1C1 and ATP6V1B1 and ATP6V1A and ATP6V1E2 and ATP6V1H and ATP6V1G3) or (ATP6V1D and ATP6V1F and ATP6V1G2 and ATP6V1E1 and ATP6V1C2 and ATP6V1A and ATP6V1H and ATP6V1B2) or (ATP6V1D and ATP6V1F and ATP6V1H and ATP6V1C1 and ATP6V1A and ATP6V1E2 and ATP6V1G1 and ATP6V1B2) or (ATP6V1D and ATP6V1F and ATP6V1G3 and ATP6V1C2 and ATP6V1E2 and ATP6V1H and ATP6V1A and ATP6V1B2) or (ATP6V1D and ATP6V1F and ATP6V1C1 and ATP6V1B1 and ATP6V1A and ATP6V1E2 and ATP6V1H and ATP6V1G1) or (ATP6V1D and ATP6V1F and ATP6V1E1 and ATP6V1C1 and ATP6V1B1 and ATP6V1A and ATP6V1H and ATP6V1G1) or (ATP6V1D and ATP6V1H and ATP6V1F and ATP6V1G2 and ATP6V1E1 and ATP6V1C2 and ATP6V1B1 and ATP6V1A) or (ATP6V1D and ATP6V1F and ATP6V1C2 and ATP6V1B1 and ATP6V1A and ATP6V1E2 and ATP6V1H and ATP6V1G1) or (ATP6V1D and ATP6V1F and ATP6V1G3 and ATP6V1E1 and ATP6V1C2 and ATP6V1B1 and ATP6V1A and ATP6V1H) or (ATP6V1D and ATP6V1F and ATP6V1G2 and ATP6V1B1 and ATP6V1E1 and ATP6V1A and ATP6V1H and ATP6V1C1) or (ATP6V1D and ATP6V1H and ATP6V1F and ATP6V1E1 and ATP6V1G2 and ATP6V1A and ATP6V1C1 and ATP6V1B2) or (ATP6V1D and ATP6V1H and ATP6V1F and ATP6V1B1 and ATP6V1E2 and ATP6V1G3 and ATP6V1A and ATP6V1C1) or (ATP6V1D and ATP6V1F and ATP6V1G2 and ATP6V1A and ATP6V1E2 and ATP6V1H and ATP6V1C1 and ATP6V1B2) or (ATP6V1D and ATP6V1H and ATP6V1F and ATP6V1C2 and ATP6V1B1 and ATP6V1E2 and ATP6V1G3 and ATP6V1A) or (ATP6V1D and ATP6V1H and ATP6V1F and ATP6V1G3 and ATP6V1B1 and ATP6V1E2 and ATP6V1A and ATP6V1C1) or (ATP6V1D and ATP6V1F and ATP6V1A and ATP6V1E2 and ATP6V1H and ATP6V1G3 and ATP6V1C1 and ATP6V1B2) or (ATP6V1D and ATP6V1F and ATP6V1G2 and ATP6V1C1 and ATP6V1B1 and ATP6V1A and ATP6V1E2 and ATP6V1H) or (ATP6V1D and ATP6V1H and ATP6V1F and ATP6V1E1 and ATP6V1C2 and ATP6V1B1 and ATP6V1A and ATP6V1G3) or (ATP6V1D and ATP6V1H and ATP6V1F and ATP6V1E1 and ATP6V1B1 and ATP6V1A and ATP6V1G1 and ATP6V1C1) or (ATP6V1D and ATP6V1H and ATP6V1F and ATP6V1E1 and ATP6V1A and ATP6V1G3 and ATP6V1C1 and ATP6V1B2) or (ATP6V1D and ATP6V1F and ATP6V1H and ATP6V1E1 and ATP6V1C2 and ATP6V1B1 and ATP6V1A and ATP6V1G1) or (ATP6V1D and ATP6V1F and ATP6V1B1 and ATP6V1A and ATP6V1E2 and ATP6V1H and ATP6V1G3 and ATP6V1C1) or (ATP6V1D and ATP6V1F and ATP6V1C2 and ATP6V1B1 and ATP6V1A and ATP6V1E2 and ATP6V1H and ATP6V1G3) or (ATP6V1D and ATP6V1H and ATP6V1F and ATP6V1G3 and ATP6V1E1 and ATP6V1C1 and ATP6V1B1 and ATP6V1A) or (ATP6V1D and ATP6V1F and ATP6V1G2 and ATP6V1B1 and ATP6V1E1 and ATP6V1C1 and ATP6V1A and ATP6V1H) or (ATP6V1D and ATP6V1H and ATP6V1F and ATP6V1G2 and ATP6V1E1 and ATP6V1C2 and ATP6V1A and ATP6V1B2) or (ATP6V1D and ATP6V1F and ATP6V1B1 and ATP6V1G3 and ATP6V1H and ATP6V1E1 and ATP6V1C1 and ATP6V1A)) | -
Platelet_ESTRONEGLCt | Platelet_h2o [cytosol] + Platelet_atp [cytosol] + Platelet_estroneglc [cytosol] → Platelet_h [cytosol] + Platelet_adp [cytosol] + Platelet_pi [cytosol] + Platelet_estroneglc [extracellular space] | several | - | ABCC3 or ABCC3 or ABCC3 | -
Platelet_PSFLIP | Platelet_h2o [cytosol] + Platelet_atp [cytosol] + Platelet_ps_hs [extracellular space] → Platelet_h [cytosol] + Platelet_adp [cytosol] + Platelet_pi [cytosol] + Platelet_ps_hs [cytosol] | several | - | ATP8A1 or ATP10A | -
Platelet_PSt3 | Platelet_ps_hs [extracellular space] ⇌ Platelet_ps_hs [cytosol] | several | - | - | -
Platelet_r1530 | Platelet_h2o [cytosol] + Platelet_atp [cytosol] + Platelet_gthrd [cytosol] → Platelet_h [cytosol] + Platelet_adp [cytosol] + Platelet_pi [cytosol] + Platelet_gthrd [extracellular space] | several | - | ABCC5 | -
Platelet_DOCO13EFATP | Platelet_atp [cytosol] + Platelet_coa [cytosol] + Platelet_doco13ac [extracellular space] → Platelet_amp [cytosol] + Platelet_ppi [cytosol] + Platelet_doco13ecoa [cytosol] | several | - | SLC27A1 or SLC27A2 or SLC27A3 or SLC27A4 or SLC27A5 or SLC27A6 | -
Platelet_LINOFATPtc | Platelet_atp [cytosol] + Platelet_coa [cytosol] + Platelet_lnlc [extracellular space] → Platelet_amp [cytosol] + Platelet_ppi [cytosol] + Platelet_lnlccoa [cytosol] | several | - | SLC27A4 | -
Platelet_PHEMEABCte | Platelet_h2o [cytosol] + Platelet_atp [cytosol] + Platelet_pheme [cytosol] → Platelet_h [cytosol] + Platelet_adp [cytosol] + Platelet_pi [cytosol] + Platelet_pheme [extracellular space] | several | - | ABCG2 | -
Platelet_12HPETATP | Platelet_h2o [cytosol] + Platelet_atp [cytosol] + Platelet_12HPET [cytosol] → Platelet_h [cytosol] + Platelet_adp [cytosol] + Platelet_pi [cytosol] + Platelet_12HPET [extracellular space] | several | - | - | -
Platelet_ESTRIOLATP | Platelet_h2o [cytosol] + Platelet_atp [cytosol] + Platelet_estriol [cytosol] → Platelet_h [cytosol] + Platelet_adp [cytosol] + Platelet_pi [cytosol] + Platelet_estriol [extracellular space] | several | - | - | -
Platelet_CE5025t | Platelet_h2o [cytosol] + Platelet_atp [cytosol] + Platelet_CE5025 [cytosol] → Platelet_h [cytosol] + Platelet_adp [cytosol] + Platelet_pi [cytosol] + Platelet_CE5025 [extracellular space] | several | - | RALBP1 or ABCC1 | -
Platelet_DNDPt31m | Platelet_atp [mitochondrion] + Platelet_dcdp [cytosol] → Platelet_atp [cytosol] + Platelet_dcdp [mitochondrion] | several | - | SLC25A19 | -
Platelet_H2Otm | Platelet_h2o [cytosol] ⇌ Platelet_h2o [mitochondrion] | several | - | AQP8 | -
Platelet_DHORD9 | Platelet_q10 [mitochondrion] + Platelet_dhor_S [cytosol] → Platelet_q10h2 [mitochondrion] + Platelet_orot [cytosol] | several | - | DHODH | -
Platelet_r0839 | Platelet_orot [extracellular space] ⇌ Platelet_orot [cytosol] | several | - | - | -
Platelet_r0205 | Platelet_q10 [mitochondrion] + Platelet_glyc3p [cytosol] → Platelet_dhap [cytosol] + Platelet_q10h2 [mitochondrion] | several | - | GPD2 | -
Platelet_r1428 | Platelet_dhap [cytosol] ⇌ Platelet_dhap [compartment x] | several | - | - | -
Platelet_O2Stm | Platelet_o2s [cytosol] ⇌ Platelet_o2s [mitochondrion] | several | - | - | -
RBC_EX_o2(e)_[bc] | RBC_o2 [extracellular space] ⇌ RBC_o2 [bc] | several | - | - | -
BBB_O2[CSF]upt | RBC_o2 [bc] → O2 [csf] | several | - | - | -
Kidney_EX_o2(e)_[u] | Kidney_o2 [extracellular space] → O2 [compartment u] | several | - | - | -
sIEC_EX_ocdcea(e)_[bc] | sIEC_ocdcea [extracellular space] → ocdcea [bc] | several | - | - | -
sIEC_EX_octa(e)_[bc] | sIEC_octa [extracellular space] → octa [bc] | several | - | - | -
Liver_EX_octa(e)_[bc] | Liver_octa [extracellular space] ⇌ octa [bc] | several | - | - | -
Kidney_EX_octa(e)_[bc] | octa [bc] → Kidney_octa [extracellular space] | several | - | - | -
Kidney_EX_octa(e)_[bcK] | Kidney_octa [extracellular space] → Kidney_octa [bcK] | several | - | - | -
Kidney_EX_octa[bcK]_[bc] | Kidney_octa [bcK] → octa [bc] | several | - | - | -
Heart_EX_octa(e)_[bc] | Heart_octa [extracellular space] ⇌ octa [bc] | several | - | - | -
Prostate_EX_octa(e)_[bc] | Prostate_octa [extracellular space] ⇌ octa [bc] | several | - | - | -
BBB_OCTA[CSF]upt | octa [bc] → octa [csf] | several | - | - | -
Brain_EX_octa(e)_[csf] | Brain_octa [extracellular space] ⇌ octa [csf] | several | - | - | -
BBB_OCTA[CSF]exp | octa [csf] → octa [bc] | several | - | - | -
Kidney_EX_octa(e)_[u] | Kidney_octa [extracellular space] → octa [compartment u] | several | - | - | -
sIEC_EX_orn(e)_[bc] | sIEC_orn [extracellular space] → orn [bc] | several | - | - | -
sIEC_EX_ptrc(e)_[bc] | sIEC_ptrc [extracellular space] → ptrc [bc] | several | - | - | -
sIEC_EX_pydam(e)_[bc] | sIEC_pydam [extracellular space] → pydam [bc] | several | - | - | -
Liver_EX_pydam(e)_[bc] | Liver_pydam [extracellular space] ⇌ pydam [bc] | several | - | - | -
Pancreas_EX_pydam(e)_[bc] | pydam [bc] → Pancreas_pydam [extracellular space] | several | - | - | -
Pancreas_PYDAMtr | Pancreas_pydam [extracellular space] ⇌ Pancreas_pydam [cytosol] | several | - | - | -
Pancreas_PYDAMtr[luP] | Pancreas_pydam [luP] ⇌ Pancreas_pydam [cytosol] | several | - | - | -
Lung_EX_pydam(e)_[bc] | Lung_pydam [extracellular space] ⇌ pydam [bc] | several | - | - | -
Muscle_EX_pydam(e)_[bc] | Muscle_pydam [extracellular space] ⇌ pydam [bc] | several | - | - | -
Skin_EX_pydam(e)_[bc] | Skin_pydam [extracellular space] ⇌ pydam [bc] | several | - | - | -
Urinarybladder_EX_pydam(e)_[bc] | Urinarybladder_pydam [extracellular space] ⇌ pydam [bc] | several | - | - | -
Pthyroidgland_EX_pydam(e)_[bc] | Pthyroidgland_pydam [extracellular space] ⇌ pydam [bc] | several | - | - | -
Testis_EX_pydam(e)_[bc] | Testis_pydam [extracellular space] ⇌ pydam [bc] | several | - | - | -
Prostate_EX_pydam(e)_[bc] | Prostate_pydam [extracellular space] ⇌ pydam [bc] | several | - | - | -
Bcells_EX_pydam(e)_[bc] | Bcells_pydam [extracellular space] ⇌ pydam [bc] | several | - | - | -
CD4Tcells_EX_pydam(e)_[bc] | CD4Tcells_pydam [extracellular space] ⇌ pydam [bc] | several | - | - | -
Nkcells_EX_pydam(e)_[bc] | Nkcells_pydam [extracellular space] ⇌ pydam [bc] | several | - | - | -
Platelet_EX_pydam(e)_[bc] | Platelet_pydam [extracellular space] ⇌ pydam [bc] | several | - | - | -
RBC_EX_pydam(e)_[bc] | RBC_pydam [extracellular space] ⇌ pydam [bc] | several | - | - | -
Kidney_EX_pydam(e)_[bc] | pydam [bc] → Kidney_pydam [extracellular space] | several | - | - | -
Kidney_EX_pydam(e)_[bcK] | Kidney_pydam [extracellular space] → Kidney_pydam [bcK] | several | - | - | -
Kidney_EX_pydam[bcK]_[bc] | Kidney_pydam [bcK] → pydam [bc] | several | - | - | -
BBB_PYDAM[CSF]upt | pydam [bc] → pydam [csf] | several | - | - | -
Brain_EX_pydam(e)_[csf] | Brain_pydam [extracellular space] ⇌ pydam [csf] | several | - | - | -
BBB_PYDAM[CSF]exp | pydam [csf] → pydam [bc] | several | - | - | -
Kidney_EX_pydam(e)_[u] | Kidney_pydam [extracellular space] → pydam [compartment u] | several | - | - | -
sIEC_EX_pydx(e)_[bc] | sIEC_pydx [extracellular space] → pydx [bc] | several | - | - | -
Liver_EX_pydx(e)_[bc] | Liver_pydx [extracellular space] ⇌ pydx [bc] | several | - | - | -
Pancreas_EX_pydx(e)_[bc] | pydx [bc] → Pancreas_pydx [extracellular space] | several | - | - | -
Pancreas_PYDXtr | Pancreas_pydx [extracellular space] ⇌ Pancreas_pydx [cytosol] | several | - | - | -
Pancreas_PYDXtr[luP] | Pancreas_pydx [luP] ⇌ Pancreas_pydx [cytosol] | several | - | - | -
Muscle_EX_pydx(e)_[bc] | Muscle_pydx [extracellular space] ⇌ pydx [bc] | several | - | - | -
Agland_EX_pydx(e)_[bc] | Agland_pydx [extracellular space] ⇌ pydx [bc] | several | - | - | -
RBC_EX_pydx(e)_[bc] | RBC_pydx [extracellular space] ⇌ pydx [bc] | several | - | - | -
Kidney_EX_pydx(e)_[bc] | pydx [bc] → Kidney_pydx [extracellular space] | several | - | - | -
Kidney_EX_pydx(e)_[bcK] | Kidney_pydx [extracellular space] → Kidney_pydx [bcK] | several | - | - | -
Kidney_EX_pydx[bcK]_[bc] | Kidney_pydx [bcK] → pydx [bc] | several | - | - | -
Kidney_EX_pydx(e)_[u] | Kidney_pydx [extracellular space] → pydx [compartment u] | several | - | - | -
sIEC_EX_pydxn(e)_[bc] | sIEC_pydxn [extracellular space] → pydxn [bc] | several | - | - | -
Liver_EX_pydxn(e)_[bc] | Liver_pydxn [extracellular space] ⇌ pydxn [bc] | several | - | - | -
Gall_EX_pydxn(e)_[bc] | pydxn [bc] → Gall_pydxn [extracellular space] | several | - | - | -
Gall_PYDXNtr | Gall_pydxn [extracellular space] ⇌ Gall_pydxn [cytosol] | several | - | - | -
Pancreas_EX_pydxn(e)_[bc] | pydxn [bc] → Pancreas_pydxn [extracellular space] | several | - | - | -
Pancreas_PYDXNtr | Pancreas_pydxn [extracellular space] ⇌ Pancreas_pydxn [cytosol] | several | - | - | -
Pancreas_PYDXNtr[luP] | Pancreas_pydxn [luP] ⇌ Pancreas_pydxn [cytosol] | several | - | - | -
Kidney_EX_pydxn(e)_[bc] | pydxn [bc] → Kidney_pydxn [extracellular space] | several | - | - | -
Kidney_PYDXNtr | Kidney_pydxn [extracellular space] ⇌ Kidney_pydxn [cytosol] | several | - | - | -
Kidney_EX_pydxn(e)_[u] | Kidney_pydxn [extracellular space] → pydxn [compartment u] | several | - | - | -
Kidney_EX_pydxn(e)_[bcK] | Kidney_pydxn [extracellular space] → Kidney_pydxn [bcK] | several | - | - | -
Kidney_EX_pydxn[bcK]_[bc] | Kidney_pydxn [bcK] → pydxn [bc] | several | - | - | -
Muscle_EX_pydxn(e)_[bc] | Muscle_pydxn [extracellular space] ⇌ pydxn [bc] | several | - | - | -
Skin_EX_pydxn(e)_[bc] | Skin_pydxn [extracellular space] ⇌ pydxn [bc] | several | - | - | -
Retina_EX_pydxn(e)_[bc] | Retina_pydxn [extracellular space] ⇌ pydxn [bc] | several | - | - | -
Agland_EX_pydxn(e)_[bc] | Agland_pydxn [extracellular space] ⇌ pydxn [bc] | several | - | - | -
Thyroidgland_EX_pydxn(e)_[bc] | Thyroidgland_pydxn [extracellular space] ⇌ pydxn [bc] | several | - | - | -
Stomach_EX_pydxn(e)_[bc] | Stomach_pydxn [extracellular space] ⇌ pydxn [bc] | several | - | - | -
Monocyte_EX_pydxn(e)_[bc] | Monocyte_pydxn [extracellular space] ⇌ pydxn [bc] | several | - | - | -
RBC_EX_pydxn(e)_[bc] | RBC_pydxn [extracellular space] ⇌ pydxn [bc] | several | - | - | -
BBB_PYDXN[CSF]upt | pydxn [bc] → pydxn [csf] | several | - | - | -
Brain_EX_pydxn(e)_[csf] | Brain_pydxn [extracellular space] ⇌ pydxn [csf] | several | - | - | -
BBB_PYDXN[CSF]exp | pydxn [csf] → pydxn [bc] | several | - | - | -
Lung_EX_pydxn(e)_[bc] | Lung_pydxn [extracellular space] ⇌ pydxn [bc] | several | - | - | -
Testis_EX_pydxn(e)_[bc] | Testis_pydxn [extracellular space] ⇌ pydxn [bc] | several | - | - | -
Prostate_EX_pydxn(e)_[bc] | Prostate_pydxn [extracellular space] ⇌ pydxn [bc] | several | - | - | -
CD4Tcells_EX_pydxn(e)_[bc] | CD4Tcells_pydxn [extracellular space] ⇌ pydxn [bc] | several | - | - | -
Nkcells_EX_pydxn(e)_[bc] | Nkcells_pydxn [extracellular space] ⇌ pydxn [bc] | several | - | - | -
Scord_EX_pydxn(e)_[csf] | Scord_pydxn [extracellular space] ⇌ pydxn [csf] | several | - | - | -
sIEC_EX_rib_D(e)_[bc] | sIEC_rib_D [extracellular space] → rib_D [bc] | several | - | - | -
Liver_EX_rib_D(e)_[bc] | Liver_rib_D [extracellular space] ⇌ rib_D [bc] | several | - | - | -
Pancreas_EX_rib_D(e)_[bc] | rib_D [bc] → Pancreas_rib_D [extracellular space] | several | - | - | -
Pancreas_RIBt | Pancreas_rib_D [extracellular space] ⇌ Pancreas_rib_D [cytosol] | several | - | - | -
Pancreas_RIBt[luP] | Pancreas_rib_D [luP] ⇌ Pancreas_rib_D [cytosol] | several | - | - | -
Kidney_EX_rib_D(e)_[bc] | rib_D [bc] → Kidney_rib_D [extracellular space] | several | - | - | -
Kidney_RIBt | Kidney_rib_D [extracellular space] ⇌ Kidney_rib_D [cytosol] | several | - | - | -
Kidney_EX_rib_D(e)_[u] | Kidney_rib_D [extracellular space] → rib_D [compartment u] | several | - | - | -
Kidney_EX_rib_D(e)_[bcK] | Kidney_rib_D [extracellular space] → Kidney_rib_D [bcK] | several | - | - | -
Kidney_EX_rib_D[bcK]_[bc] | Kidney_rib_D [bcK] → rib_D [bc] | several | - | - | -
Spleen_EX_rib_D(e)_[bc] | Spleen_rib_D [extracellular space] ⇌ rib_D [bc] | several | - | - | -
Lung_EX_rib_D(e)_[bc] | Lung_rib_D [extracellular space] ⇌ rib_D [bc] | several | - | - | -
Muscle_EX_rib_D(e)_[bc] | Muscle_rib_D [extracellular space] ⇌ rib_D [bc] | several | - | - | -
Skin_EX_rib_D(e)_[bc] | Skin_rib_D [extracellular space] ⇌ rib_D [bc] | several | - | - | -
Heart_EX_rib_D(e)_[bc] | Heart_rib_D [extracellular space] ⇌ rib_D [bc] | several | - | - | -
Agland_EX_rib_D(e)_[bc] | Agland_rib_D [extracellular space] ⇌ rib_D [bc] | several | - | - | -
Thyroidgland_EX_rib_D(e)_[bc] | Thyroidgland_rib_D [extracellular space] ⇌ rib_D [bc] | several | - | - | -
Pthyroidgland_EX_rib_D(e)_[bc] | Pthyroidgland_rib_D [extracellular space] ⇌ rib_D [bc] | several | - | - | -
RBC_EX_rib_D(e)_[bc] | RBC_rib_D [extracellular space] ⇌ rib_D [bc] | several | - | - | -
BBB_RIB_D[CSF]upt | rib_D [bc] → rib_D [csf] | several | - | - | -
Brain_EX_rib_D(e)_[csf] | Brain_rib_D [extracellular space] ⇌ rib_D [csf] | several | - | - | -
BBB_RIB_D[CSF]exp | rib_D [csf] → rib_D [bc] | several | - | - | -
Stomach_EX_rib_D(e)_[bc] | Stomach_rib_D [extracellular space] ⇌ rib_D [bc] | several | - | - | -
Testis_EX_rib_D(e)_[bc] | Testis_rib_D [extracellular space] ⇌ rib_D [bc] | several | - | - | -
Bcells_EX_rib_D(e)_[bc] | Bcells_rib_D [extracellular space] ⇌ rib_D [bc] | several | - | - | -
CD4Tcells_EX_rib_D(e)_[bc] | CD4Tcells_rib_D [extracellular space] ⇌ rib_D [bc] | several | - | - | -
Scord_EX_rib_D(e)_[csf] | Scord_rib_D [extracellular space] ⇌ rib_D [csf] | several | - | - | -
sIEC_EX_sprm(e)_[bc] | sIEC_sprm [extracellular space] → sprm [bc] | several | - | - | -
Kidney_EX_sprm(e)_[bc] | sprm [bc] → Kidney_sprm [extracellular space] | several | - | - | -
Kidney_EX_sprm(e)_[u] | Kidney_sprm [extracellular space] → sprm [compartment u] | several | - | - | -
Kidney_EX_sprm(e)_[bcK] | Kidney_sprm [extracellular space] → Kidney_sprm [bcK] | several | - | - | -
Kidney_EX_sprm[bcK]_[bc] | Kidney_sprm [bcK] → sprm [bc] | several | - | - | -
Muscle_EX_sprm(e)_[bc] | Muscle_sprm [extracellular space] ⇌ sprm [bc] | several | - | - | -
RBC_EX_sprm(e)_[bc] | RBC_sprm [extracellular space] ⇌ sprm [bc] | several | - | - | -
BBB_SPRM[CSF]upt | sprm [bc] → sprm [csf] | several | - | - | -
BBB_SPRM[CSF]exp | sprm [csf] → sprm [bc] | several | - | - | -
Testis_EX_sprm(e)_[bc] | Testis_sprm [extracellular space] ⇌ sprm [bc] | several | - | - | -
sIEC_EX_thymd(e)_[bc] | sIEC_thymd [extracellular space] → thymd [bc] | several | - | - | -
Liver_EX_thymd(e)_[bc] | Liver_thymd [extracellular space] ⇌ thymd [bc] | several | - | - | -
Gall_EX_thymd(e)_[bc] | thymd [bc] → Gall_thymd [extracellular space] | several | - | - | -
Gall_THYMDt1 | Gall_thymd [extracellular space] → Gall_thymd [cytosol] | several | - | SLC29A2 or SLC29A1 | -
Pancreas_EX_thymd(e)_[bc] | thymd [bc] → Pancreas_thymd [extracellular space] | several | - | - | -
Kidney_EX_thymd(e)_[bc] | thymd [bc] → Kidney_thymd [extracellular space] | several | - | - | -
Kidney_THYMDt1 | Kidney_thymd [extracellular space] → Kidney_thymd [cytosol] | several | - | SLC29A2 or SLC29A1 | -
Kidney_EX_thymd(e)_[u] | Kidney_thymd [extracellular space] → thymd [compartment u] | several | - | - | -
Kidney_EX_thymd(e)_[bcK] | Kidney_thymd [extracellular space] → Kidney_thymd [bcK] | several | - | - | -
Kidney_EX_thymd[bcK]_[bc] | Kidney_thymd [bcK] → thymd [bc] | several | - | - | -
Muscle_EX_thymd(e)_[bc] | Muscle_thymd [extracellular space] ⇌ thymd [bc] | several | - | - | -
Heart_EX_thymd(e)_[bc] | Heart_thymd [extracellular space] ⇌ thymd [bc] | several | - | - | -
Agland_EX_thymd(e)_[bc] | Agland_thymd [extracellular space] ⇌ thymd [bc] | several | - | - | -
Thyroidgland_EX_thymd(e)_[bc] | Thyroidgland_thymd [extracellular space] ⇌ thymd [bc] | several | - | - | -
Testis_EX_thymd(e)_[bc] | Testis_thymd [extracellular space] ⇌ thymd [bc] | several | - | - | -
Prostate_EX_thymd(e)_[bc] | Prostate_thymd [extracellular space] ⇌ thymd [bc] | several | - | - | -
Bcells_EX_thymd(e)_[bc] | Bcells_thymd [extracellular space] ⇌ thymd [bc] | several | - | - | -
CD4Tcells_EX_thymd(e)_[bc] | CD4Tcells_thymd [extracellular space] ⇌ thymd [bc] | several | - | - | -
Nkcells_EX_thymd(e)_[bc] | Nkcells_thymd [extracellular space] ⇌ thymd [bc] | several | - | - | -
Monocyte_EX_thymd(e)_[bc] | Monocyte_thymd [extracellular space] ⇌ thymd [bc] | several | - | - | -
Platelet_EX_thymd(e)_[bc] | Platelet_thymd [extracellular space] ⇌ thymd [bc] | several | - | - | -
RBC_EX_thymd(e)_[bc] | RBC_thymd [extracellular space] ⇌ thymd [bc] | several | - | - | -
BBB_THYMD[CSF]upt | thymd [bc] → thymd [csf] | several | - | - | -
Brain_EX_thymd(e)_[csf] | Brain_thymd [extracellular space] ⇌ thymd [csf] | several | - | - | -
BBB_THYMD[CSF]exp | thymd [csf] → thymd [bc] | several | - | - | -
Colon_EX_thymd(e)_[bc] | thymd [bc] → Colon_thymd [extracellular space] | several | - | - | -
Colon_THYMDt1 | Colon_thymd [extracellular space] → Colon_thymd [cytosol] | several | - | SLC29A2 or SLC29A1 | -
Spleen_EX_thymd(e)_[bc] | thymd [bc] → Spleen_thymd [extracellular space] | several | - | - | -
Lung_EX_thymd(e)_[bc] | Lung_thymd [extracellular space] ⇌ thymd [bc] | several | - | - | -
Stomach_EX_thymd(e)_[bc] | Stomach_thymd [extracellular space] ⇌ thymd [bc] | several | - | - | -
Kidney_THYMDt1[bcK] | Kidney_thymd [bcK] → Kidney_thymd [cytosol] | several | - | SLC29A2 or SLC29A1 | -
sIEC_EX_trp_L(e)_[bc] | sIEC_trp_L [extracellular space] → trp_L [bc] | several | - | - | -
sIEC_EX_tyr_L(e)_[bc] | sIEC_tyr_L [extracellular space] → tyr_L [bc] | several | - | - | -
sIEC_EX_urea(e)_[bc] | sIEC_urea [extracellular space] → Urea CH4N2O [bc] | several | - | - | -
Liver_EX_urea(e)_[bc] | Liver_urea [extracellular space] ⇌ Urea CH4N2O [bc] | several | - | - | -
Kidney_EX_urea(e)_[bc] | Urea CH4N2O [bc] → Kidney_urea [extracellular space] | several | - | - | -
Kidney_UREAt | Kidney_urea [extracellular space] ⇌ Kidney_urea [cytosol] | several | - | SLC5A1 | -
Kidney_UREAtm | Kidney_urea [cytosol] ⇌ Kidney_urea [mitochondrion] | several | - | AQP9 | -
Kidney_UREAt[bcK] | Kidney_urea [bcK] ⇌ Kidney_urea [cytosol] | several | - | SLC5A1 | -
Kidney_EX_urea(e)_[u] | Kidney_urea [extracellular space] → Urea CH4N2O [compartment u] | several | - | - | -
Kidney_EX_urea(e)_[bcK] | Kidney_urea [extracellular space] → Kidney_urea [bcK] | several | - | - | -
Kidney_EX_urea[bcK]_[bc] | Kidney_urea [bcK] → Urea CH4N2O [bc] | several | - | - | -
Muscle_EX_urea(e)_[bc] | Muscle_urea [extracellular space] ⇌ Urea CH4N2O [bc] | several | - | - | -
Skin_EX_urea(e)_[bc] | Skin_urea [extracellular space] ⇌ Urea CH4N2O [bc] | several | - | - | -
Retina_EX_urea(e)_[bc] | Retina_urea [extracellular space] ⇌ Urea CH4N2O [bc] | several | - | - | -
Heart_EX_urea(e)_[bc] | Heart_urea [extracellular space] ⇌ Urea CH4N2O [bc] | several | - | - | -
Urinarybladder_EX_urea(e)_[bc] | Urinarybladder_urea [extracellular space] ⇌ Urea CH4N2O [bc] | several | - | - | -

Subsystem: Transport